KBase model GCF_000093085.1: Fatty acid elongation
Organism: [Bacillus] selenitireducens MLS10
17 reactions and 6 genes.
The model file names no subsystems; reactions are grouped by the subsystem or pathway that their identifiers have in BiGG, VMH, KEGG or MetaCyc, so a group may be only a fragment of its pathway.

1. (S)-3-Hydroxyhexadecanoyl-CoA:NAD+ oxidoreductase, EC 1.1.1.211, 1.1.1.35
   NAD + (S)-3-Hydroxyhexadecanoyl-CoA <-> NADH + H+ + 3-Oxopalmitoyl-CoA  (cytosol)
   Genes: BSEL_RS05870

2. myristoyl-CoA:acetylCoA C-myristoyltransferase, EC 2.3.1.155, 2.3.1.16
   Acetyl-CoA + Myristoyl-CoA <-> CoA + 3-Oxopalmitoyl-CoA  (cytosol)
   Genes: BSEL_RS16140 or BSEL_RS05875

3. Hexanoyl-CoA:acetyl-CoA C-acyltransferase, EC 2.3.1.16
   Acetyl-CoA + Hexanoyl-CoA <-> CoA + 3-Oxooctanoyl-CoA  (cytosol)
   Genes: BSEL_RS16140 or BSEL_RS05875

4. (S)-Hydroxyoctanoyl-CoA:NAD+ oxidoreductase, EC 1.1.1.211, 1.1.1.35
   NAD + (S)-Hydroxyoctanoyl-CoA <-> NADH + H+ + 3-Oxooctanoyl-CoA  (cytosol)
   Genes: BSEL_RS05870

5. (S)-Hydroxydecanoyl-CoA hydro-lyase, EC 4.2.1.17, 4.2.1.74
   (S)-Hydroxydecanoyl-CoA <-> H2O + (2E)-Decenoyl-CoA  (cytosol)
   Genes: BSEL_RS07220 and BSEL_RS08425 and BSEL_RS16295

6. (S)-3-Hydroxydodecanoyl-CoA hydro-lyase, EC 4.2.1.17, 4.2.1.74
   (S)-3-Hydroxydodecanoyl-CoA <-> H2O + (2E)-Dodecenoyl-CoA  (cytosol)
   Genes: BSEL_RS07220 and BSEL_RS08425 and BSEL_RS16295

7. (S)-3-Hydroxytetradecanoyl-CoA:NAD+ oxidoreductase, EC 1.1.1.211, 1.1.1.35
   NAD + (S)-3-Hydroxytetradecanoyl-CoA <-> NADH + H+ + 3-Oxotetradecanoyl-CoA  (cytosol)
   Genes: BSEL_RS05870

8. Lauroyl-CoA:acetyl-CoA C-acyltransferase, EC 2.3.1.16
   Acetyl-CoA + Lauroyl-CoA <-> CoA + 3-Oxotetradecanoyl-CoA  (cytosol)
   Genes: BSEL_RS16140 or BSEL_RS05875

9. (S)-3-Hydroxyhexadecanoyl-CoA hydro-lyase, EC 4.2.1.17, 4.2.1.74
   (S)-3-Hydroxyhexadecanoyl-CoA <-> H2O + (2E)-Hexadecenoyl-CoA  (cytosol)
   Genes: BSEL_RS07220 and BSEL_RS08425 and BSEL_RS16295

10. (S)-Hydroxydecanoyl-CoA:NAD+ oxidoreductase, EC 1.1.1.211, 1.1.1.35
   NAD + (S)-Hydroxydecanoyl-CoA <-> NADH + H+ + 3-Oxodecanoyl-CoA  (cytosol)
   Genes: BSEL_RS05870

11. Octanoyl-CoA:acetyl-CoA C-acyltransferase, EC 2.3.1.16
   Acetyl-CoA + Octanoyl-CoA <-> CoA + 3-Oxodecanoyl-CoA  (cytosol)
   Genes: BSEL_RS16140 or BSEL_RS05875

12. (S)-Hydroxyoctanoyl-CoA hydro-lyase, EC 4.2.1.17, 4.2.1.74
   (S)-Hydroxyoctanoyl-CoA <-> H2O + (2E)-Octenoyl-CoA  (cytosol)
   Genes: BSEL_RS07220 and BSEL_RS08425 and BSEL_RS16295

13. Decanoyl-CoA:acetyl-CoA C-acyltransferase, EC 2.3.1.16
   Acetyl-CoA + Decanoyl-CoA <-> CoA + 3-Oxododecanoyl-CoA  (cytosol)
   Genes: BSEL_RS16140 or BSEL_RS05875

14. (S)-3-Hydroxydodecanoyl-CoA:NAD+ oxidoreductase, EC 1.1.1.211, 1.1.1.35
   NAD + (S)-3-Hydroxydodecanoyl-CoA <-> NADH + H+ + 3-Oxododecanoyl-CoA  (cytosol)
   Genes: BSEL_RS05870

15. (S)-Hydroxyhexanoyl-CoA:NAD+ oxidoreductase, EC 1.1.1.211, 1.1.1.35
   NAD + (S)-Hydroxyhexanoyl-CoA <-> NADH + H+ + 3-Oxohexanoyl-CoA  (cytosol)
   Genes: BSEL_RS05870

16. butanoyl-CoA:acetyl-CoA C-butanoyltransferase, EC 2.3.1.16, 2.3.1.9
   Acetyl-CoA + Butyryl-CoA <-> CoA + 3-Oxohexanoyl-CoA  (cytosol)
   Genes: BSEL_RS16140 or BSEL_RS05875 or BSEL_RS05875

17. (S)-3-Hydroxytetradecanoyl-CoA hydro-lyase, EC 4.2.1.17, 4.2.1.74
   (S)-3-Hydroxytetradecanoyl-CoA <-> H2O + (2E)-Tetradecenoyl-CoA  (cytosol)
   Genes: BSEL_RS07220 and BSEL_RS08425 and BSEL_RS16295

Genes: BSEL_RS05870, BSEL_RS16140, BSEL_RS05875, BSEL_RS07220, BSEL_RS08425, BSEL_RS16295